Lipopolysaccharide biosynthesis in Loigolactobacillus coryniformis
Subsystem of Lactobacillus_coryniformis_subsp_coryniformis_CECT_5711 (opencobra/cobratoolbox), a genome-scale metabolic model of Loigolactobacillus coryniformis. It holds 3 reactions and 3 genes.

- UDPglucose + glucosyl-galactosyl-glucosyl-inner core oligosaccharide lipid A → H+ + UDP + glucosyl-glucosyl-galactosyl-glucosyl-inner core oligosaccharide lipid A in the cytosol. glucosyltransferase III (LPS core synthesis), encoded by g.25201.CDS.2638.
- CTP + 3-Deoxy-D-manno-2-octulosonate → Diphosphate + CMP-3-deoxy-D-manno-octulosonate in the cytosol. 3-deoxy-manno-octulosonate cytidylyltransferase (EC 2.7.7.38), encoded by g.25201.CDS.626.
- H+ + NADPH + dTDP-4-dehydro-6-deoxy-L-mannose(2-) ⇌ NADP+ + dTDP-L-rhamnose in the cytosol. dTDP-4-dehydrorhamnose reductase, reversible, encoded by g.25201.CDS.2818 or g.25201.CDS.2818.